Model Exported from COBRA Toolbox (emilpaulitz/PCM): Sulfur metabolism
Organism: Arabidopsis thaliana
7 reactions and 6 genes.

- Hydrosulfide + O-Acetyl-L-serine → Acetate + Cysteine in the chloroplast. O3-acetyl-L-serine:hydrogen-sulfide 2-amino-2-carboxyethyltransferase; (EC 2.5.1.47), encoded by H0E87_022749 or H0E87_031241.
- H2O, water + O2, oxygen + Sulfite → Hydrogen peroxide + Sulfate in the chloroplast. sulfite:oxygen oxidoreductase (EC 1.8.3.1), no gene assigned. Imported from aragem model, gpr from Uniprot
- H2O, water + 3'-Phosphoadenylyl sulfate → Orthophosphate + 4 H+, proton + Adenosine 5-phosphosulfate in the chloroplast. 3'-phospho-5'-adenylyl sulfate 3'-phosphohydrolase (EC 3.1.3.7), no gene assigned. Imported from aragem model, gpr from Uniprot
- Adenosine 5-triphosphate + 3 H+, proton + Adenosine 5-phosphosulfate → Adenosine 5-diphosphate + 3'-Phosphoadenylyl sulfate in the chloroplast. ATP:adenylylsulfate 3'-phosphotransferase (EC 2.7.1.25), encoded by APK [At2g14750] or APK4 [At5g67520] or AKN2 [At4g39940]. Imported from aragem model, gpr from Uniprot
- H+, proton + Hydrosulfide + O-Succinyl-L-homoserine → Homocysteine + Succinate in the chloroplast. O4-succinyl-L-homoserine:hydrogen sulfide S-(3-amino-3-carboxypropyl)transferase; (EC 2.5.1.48), no gene assigned. Imported from aragem model, gpr from Uniprot
- H+, proton + Homoserine + Succinyl-CoA ⇌ CoA + O-Succinyl-L-homoserine in the chloroplast. succinyl-CoA:L-homoserine O-succinyltransferase (EC 2.3.1.46), encoded by unknown gene.
- H2O, water + Adenosine 5-phosphosulfate → Adenosine 5-monophosphate + Sulfate + 2 H+, proton in the chloroplast. adenylylsulfate sulfohydrolase (EC 3.6.2.1), encoded by HIT3 [At3g56490]. Imported from aragem model, gpr from Uniprot